One subsystem of Hyphomicrobium-nitrativorans (paromita98/RECONSTRUCTION-OF-GENOME-SCALE-METABOLIC-MODEL), a genome-scale metabolic model of Hyphomicrobium nitrativorans: 26 reactions and 8 genes.

reaction | equation | compartment | EC | gene rule | PMID
2-phospho-D-glycerate hydro-lyase (phosphoenolpyruvate-forming) | 2-Phospho-D-glycerate <=> H2O + Phosphoenolpyruvate | cytosol | 4.2.1.11 | NC_022997_1_2272769_2274040 | -
ATP:pyruvate 2-O-phosphotransferase | H+ + ADP + Phosphoenolpyruvate => Pyruvate + ATP | cytosol | 2.7.1.40 | NC_022997_1_3189055_3190452 | -
GTP:pyruvate 2-O-phosphotransferase | H+ + Phosphoenolpyruvate + GDP => Pyruvate + GTP | cytosol | 2.7.1.40 | NC_022997_1_3189055_3190452 | -
CTP:pyruvate 2-O-phosphotransferase | H+ + Phosphoenolpyruvate + CDP => Pyruvate + CTP | cytosol | 2.7.1.40 | NC_022997_1_3189055_3190452 | -
UTP:pyruvate 2-O-phosphotransferase | H+ + UDP + Phosphoenolpyruvate => Pyruvate + UTP | cytosol | 2.7.1.40 | NC_022997_1_3189055_3190452 | -
ITP:pyruvate 2-O-phosphotransferase | H+ + Phosphoenolpyruvate + IDP => Pyruvate + ITP | cytosol | 2.7.1.40 | NC_022997_1_3189055_3190452 | -
dATP:pyruvate 2-O-phosphotransferase | H+ + Phosphoenolpyruvate + dADP => Pyruvate + dATP | cytosol | 2.7.1.40 | NC_022997_1_3189055_3190452 | -
dGTP:pyruvate 2-O-phosphotransferase | H+ + Phosphoenolpyruvate + dGDP => Pyruvate + dGTP | cytosol | 2.7.1.40 | NC_022997_1_3189055_3190452 | -
NTP:pyruvate O2-phosphotransferase | H+ + Phosphoenolpyruvate + NDP => Pyruvate + NTP | cytosol | 2.7.1.40 | NC_022997_1_3189055_3190452 | -
2-Phospho-D-glycerate 2,3-phosphomutase | 2-Phospho-D-glycerate <=> 3-Phosphoglycerate | cytosol | 5.4.2.11, 3.1.3.13 | NC_022997_1_428692_428093 | -
3-Phospho-D-erythronate hydro-lyase | 3-Phospho-D-erythronate <=> H2O + Phosphoenol-4-deoxy-3-tetrulosonate | cytosol | 4.2.1.11 | NC_022997_1_2272769_2274040 | -
Ribulose Phosphate 3 Epimerase | L-ribulose-5-phosphate <=> L-Xylulose 5-phosphate | cytosol | 5.1.3.1 | NC_022997_1_1239044_1238439 | -
D-ribose-5-phosphate aldose-ketose-isomerase | ribose-5-phosphate <=> D-Ribulose5-phosphate | cytosol | 5.3.1.6 | NC_022997_1_2130345_2131013 | -
ATP:D-ribulose-5-phosphate 1-phosphotransferase | ATP + D-Ribulose5-phosphate => H+ + ADP + D-Ribulose 1,5-bisphosphate | cytosol | 2.7.1.19 | NC_022997_1_1243131_1242268 | -
D-Ribulose-5-phosphate 3-epimerase | D-Ribulose5-phosphate <=> D-Xylulose5-phosphate | cytosol | 5.1.3.1 | NC_022997_1_1239044_1238439 | -
D-Fructose 6-phosphate:D-glyceraldehyde-3-phosphate glycolaldehyde transferase | D-fructose-6-phosphate + Glyceraldehyde3-phosphate <=> D-Xylulose5-phosphate + D-Erythrose4-phosphate | cytosol | 2.2.1.1 | NC_022997_1_2320607_2318691 | -
Sedoheptulose-7-phosphate:D-glyceraldehyde-3-phosphate glycolaldehyde transferase | Glyceraldehyde3-phosphate + Sedoheptulose7-phosphate <=> ribose-5-phosphate + D-Xylulose5-phosphate | cytosol | 2.2.1.1 | NC_022997_1_2320607_2318691 | -
sedoheptulose-7-phosphate:D-glyceraldehyde-3-phosphate glycolaldehydetransferase | ribose-5-phosphate + Aminofructose 6-phosphate <=> Sedoheptulose7-phosphate + Iminoerythrose 4-phosphate | cytosol | 2.2.1.1 | NC_022997_1_2320607_2318691 | -
sedoheptulose-7-phosphate:D-glyceraldehyde-3-phosphate glyceronetransferase | Glyceraldehyde3-phosphate + Sedoheptulose7-phosphate <=> D-fructose-6-phosphate + D-Erythrose4-phosphate | cytosol | 2.2.1.2 | NC_022997_1_514065_513415 | -
beta-D-Fructose 6-phosphate:D-glyceraldehyde-3-phosphate glycolaldehyde transferase | Glyceraldehyde3-phosphate + 6-O-phosphonato-beta-D-fructofuranose <=> D-Xylulose5-phosphate + D-Erythrose4-phosphate | cytosol | 2.2.1.1 | NC_022997_1_2320607_2318691 | -
D-xylulose-5-phosphate:thiamin diphosphate glycolaldehydetransferase | TPP + D-Xylulose5-phosphate <=> Glyceraldehyde3-phosphate + 2-(1,2-Dihydroxyethyl)-TPP | cytosol | 2.2.1.1 | NC_022997_1_2320607_2318691 | -
Sedoheptulose-7-phosphate:D-glyceraldehyde-3-phosphate glycolaldehyde transferase | Glyceraldehyde3-phosphate + Sedoheptulose7-phosphate <=> D-Xylulose5-phosphate + alpha-D-Ribose 5-phosphate | cytosol | 2.2.1.1 | NC_022997_1_2320607_2318691 | -
D-ribose-5-phosphate aldose-ketose-isomerase | alpha-D-Ribose 5-phosphate <=> D-Ribulose5-phosphate | cytosol | 5.3.1.6 | NC_022997_1_2130345_2131013 | -
sedoheptulose-7-phosphate:D-glyceraldehyde-3-phosphate glycolaldehydetransferase | Aminofructose 6-phosphate + alpha-D-Ribose 5-phosphate <=> Sedoheptulose7-phosphate + Iminoerythrose 4-phosphate | cytosol | 2.2.1.1 | NC_022997_1_2320607_2318691 | -
D-Sedoheptulose-7-phosphate:thiamin diphosphate glycolaldehydetransferase | TPP + Sedoheptulose7-phosphate <=> ribose-5-phosphate + 2-(1,2-Dihydroxyethyl)-TPP | cytosol | 2.2.1.1 | NC_022997_1_2320607_2318691 | -
D-Sedoheptulose-7-phosphate:thiamin diphosphate glycolaldehydetransferase | TPP + Sedoheptulose7-phosphate <=> 2-(1,2-Dihydroxyethyl)-TPP + alpha-D-Ribose 5-phosphate | cytosol | 2.2.1.1 | NC_022997_1_2320607_2318691 | -

Genes: NC_022997_1_3189055_3190452, NC_022997_1_2272769_2274040, NC_022997_1_2130345_2131013, NC_022997_1_2320607_2318691, NC_022997_1_428692_428093, NC_022997_1_1243131_1242268, NC_022997_1_1239044_1238439, NC_022997_1_514065_513415

Subsystem: Rubisco shunt